One subsystem of Lactobacillus ruminis strain GRL1172 (Tjmoutinho/Lactobacillus), a genome-scale metabolic model of Ligilactobacillus ruminis: 9 reactions and 9 genes.
The model file names no subsystems; reactions are grouped by the subsystem or pathway that their identifiers have in BiGG, VMH, KEGG or MetaCyc, so a group may be only a fragment of its pathway.

reaction | equation | compartment | EC | gene rule | PMID
sn-Glycero-3-phosphocholine glycerophosphohydrolase | H2O + Glycerophosphocholine -> H+ + Glycerol-3-phosphate + Choline | cytosol | 3.1.4.2, 3.1.4.46 | 1623_._15_._peg_._2008 or 1623_._15_._peg_._556 | -
sn-Glycerol-3-phosphate:NADP+ 2-oxidoreductase | NADP + Glycerol-3-phosphate <-> NADPH + H+ + Glycerone-phosphate | cytosol | 1.1.1.94 | 1623_._15_._peg_._265 or 1623_._15_._peg_._265 | -
sn-Glycerol-3-phosphate:NAD+ 2-oxidoreductase | NAD + Glycerol-3-phosphate <-> NADH + H+ + Glycerone-phosphate | cytosol | 1.1.1.8, 1.1.1.94 | 1623_._15_._peg_._265 or 1623_._15_._peg_._265 | -
Acyl-CoA:glycerone-phosphate O-acyltransferase | Glycerone-phosphate + Acyl-CoA <-> CoA + Acylglycerone phosphate | cytosol | 2.3.1.42 | 1623_._15_._peg_._1392 or 1623_._15_._peg_._1887 | -
CTP:sn-glycerol-3-phosphate cytidylyltransferase | CTP + Glycerol-3-phosphate <-> PPi + CDPglycerol | cytosol | 2.7.7.39 | 1623_._15_._peg_._468 | -
ATP:choline phosphotransferase | ATP + Choline <-> ADP + H+ + Phosphocholine | cytosol | 2.7.1.32 | 1623_._15_._peg_._1666 | -
CTP:ethanolamine-phosphate cytidylyltransferase | CTP + Phosphoethanolamine <-> PPi + CDPethanolamine | cytosol | 2.7.7.14 | 1623_._15_._peg_._337 | -
sn-Glycero-3-phosphoethanolamine glycerophosphohydrolase | H2O + Glycerophosphoethanolamine -> H+ + Glycerol-3-phosphate + Aminoethanol | cytosol | 3.1.4.2, 3.1.4.46 | 1623_._15_._peg_._2008 or 1623_._15_._peg_._556 | -
ethanolamine ammonia-lyase (acetaldehyde-forming) | Aminoethanol -> NH3 + Acetaldehyde | cytosol | 4.3.1.7 | 1623_._15_._peg_._1447 | -

Genes: 1623_._15_._peg_._1447, 1623_._15_._peg_._265, 1623_._15_._peg_._2008, 1623_._15_._peg_._556, 1623_._15_._peg_._337, 1623_._15_._peg_._1666, 1623_._15_._peg_._1392, 1623_._15_._peg_._1887, 1623_._15_._peg_._468

Subsystem: Glycerophospholipid metabolism